Alanine, aspartate and glutamate metabolism in Kluyveromyces marxianus
Subsystem of The Consensus Genome-Scale Metabolic Model of Kluyveromyces marxianus (LabFisUFV/KmarxianusEthanol), a genome-scale metabolic model of Kluyveromyces marxianus. It holds 23 reactions and 23 genes.

- 2-oxoglutarate + L-alanine ⇌ L-glutamate + pyruvate in the mitochondrion. L-Alanine:2-oxoglutarate aminotransferase (EC 2.6.1.2), encoded by ALT1.
- 2-oxoglutarate + L-aspartate ⇌ L-glutamate + oxaloacetate in the mitochondrion. L-Aspartate:2-oxoglutarate aminotransferase (EC 2.6.1.1), encoded by AAT1 or AAT2.
- glyoxylate + L-alanine ⇌ L-glycine + pyruvate in the cytoplasm. L-Alanine:glyoxylate aminotransferase (EC 2.6.1.44), encoded by AGX1.
- (S)-1-pyrroline-5-carboxylate + 2 H2O + NAD → H+ + L-glutamate + NADH in the mitochondrion. (S)-1-pyrroline-5-carboxylate:NAD+ oxidoreductase (EC 1.5.1.12), encoded by KLMA_30424.
- (S)-1-pyrroline-5-carboxylate + 2 H2O + NADP(+) → H+ + L-glutamate + NADPH in the mitochondrion. (S)-1-pyrroline-5-carboxylate:NADP+ oxidoreductase (EC 1.5.1.12), encoded by KLMA_30424.
- H2O + NAD + succinic semialdehyde → 2 H+ + NADH + succinate in the mitochondrion. Succinate-semialdehyde:NAD+ oxidoreductase (EC 1.2.1.16, 1.2.1.24), encoded by gabD or gabD.
- H2O + NADP(+) + succinic semialdehyde → 2 H+ + NADPH + succinate in the mitochondrion. Succinate-semialdehyde:NADP+ oxidoreductase (EC 1.2.1.16), encoded by gabD or gabD.
- 2-oxoglutarate + H+ + L-glutamine + NADH → 2 L-glutamate + NAD in the cytoplasm. L-glutamate:NAD+ oxidoreductase (transaminating) (EC 1.4.1.14), encoded by GLT1.
- H2O + L-glutamate + NADP(+) → 2-oxoglutarate + ammonium + H+ + NADPH in the cytoplasm. L-Glutamate:NADP+ oxidoreductase (deaminating) (EC 1.4.1.3, 1.4.1.4), encoded by GDH3.
- 2-oxoglutarate + ammonium + H+ + NADH → H2O + L-glutamate + NAD in the cytoplasm. L-Glutamate:NAD+ oxidoreductase (deaminating) (EC 1.4.1.2, 1.4.1.3), encoded by GDH2 or GDH3.
- ammonium + ATP + L-glutamate → ADP + H+ + L-glutamine + phosphate in the cytoplasm. L-Glutamate:ammonia ligase (ADP-forming) (EC 6.3.1.2), encoded by GLN1.
- H2O + L-glutamine → ammonium + L-glutamate in the cytoplasm. L-Glutamine amidohydrolase (EC 3.5.1.2, 3.5.1.38, 6.3.5.4, 6.3.5.5), encoded by ASN1 or CPA1 or CPA2 or KLMA_20665 or URA2.
- H+ + L-glutamate → CO2 + gamma-aminobutyrate in the cytoplasm. L-glutamate 1-carboxy-lyase (4-aminobutanoate-forming) (EC 4.1.1.15), encoded by GAD1.
- 2-oxoglutarate + gamma-aminobutyrate ⇌ L-glutamate + succinic semialdehyde in the cytoplasm. 4-aminobutanoate:2-oxoglutarate aminotransferase (EC 2.6.1.19), encoded by ARG8 or CAR2 or UGA1.
- 2-oxoglutarate + L-aspartate ⇌ L-glutamate + oxaloacetate in the cytoplasm. L-Aspartate:2-oxoglutarate aminotransferase (EC 2.6.1.1), encoded by AAT1 or AAT2.
- H2O + NAD + succinic semialdehyde → 2 H+ + NADH + succinate in the cytoplasm. Succinate-semialdehyde:NAD+ oxidoreductase (EC 1.2.1.16, 1.2.1.24), encoded by gabD or gabD.
- H2O + NADP(+) + succinic semialdehyde → 2 H+ + NADPH + succinate in the cytoplasm. Succinate-semialdehyde:NADP+ oxidoreductase (EC 1.2.1.16), encoded by gabD or gabD.
- ATP + H2O + L-aspartate + L-glutamine → AMP + diphosphate + H+ + L-asparagine + L-glutamate in the cytoplasm. L-aspartate:L-glutamine amido-ligase (AMP-forming) (EC 6.3.5.4), encoded by ASN1 or KLMA_20665.
- H2O + L-asparagine → ammonium + L-aspartate in the cytoplasm. L-Asparagine amidohydrolase (EC 3.5.1.1, 3.5.1.38), encoded by ASP1.
- ammonium + ATP + L-aspartate → AMP + diphosphate + H+ + L-asparagine in the cytoplasm. L-aspartate:ammonia ligase (AMP-forming) (EC 6.3.1.1, 6.3.5.4), encoded by ASN1 or KLMA_20665.
- ATP + L-aspartate + L-citrulline → (N(omega)-L-arginino)succinic acid + AMP + diphosphate + H+ in the cytoplasm. L-Citrulline:L-aspartate ligase (AMP-forming) (EC 6.3.4.5), encoded by ARG1.
- (N(omega)-L-arginino)succinic acid → fumarate + L-arginine in the cytoplasm. 2-(Nomega-L-arginino)succinate arginine-lyase (fumarate-forming) (EC 4.3.2.1), encoded by ARG4.
- D-fructose 6-phosphate + H+ + L-glutamine → alpha-D-glucosamine 6-phosphate + L-glutamate in the cytoplasm. L-glutamine:D-fructose-6-phosphate isomerase (deaminating); (EC 2.6.1.16), encoded by GFA1.

Genes: ALT1, GLT1, GDH2, GDH3, GLN1, ASN1, CPA1, CPA2, KLMA_20665, URA2, GAD1, AAT1, AAT2, AGX1, ASP1, KLMA_30424, gabD, GFA1, ARG4, ARG8, CAR2, UGA1, ARG1